One subsystem of heat_YPD_2 (sysyboom/iCNG99), a genome-scale metabolic model of an organism or community that the file does not name: 40 reactions.
The model file names no subsystems; reactions are grouped by the subsystem or pathway that their identifiers have in BiGG, VMH, KEGG or MetaCyc, so a group may be only a fragment of its pathway.

- NAD + H2O + 2-Aminomuconate semialdehyde → NADH + 2 H+ + o-Aminomuconate in the cytosol. 2-Aminomuconate semialdehyde:NAD+ 6-oxidoreductase, no gene assigned.
- NAD + Indoleacetaldehyde + H2O → NADH + Indoleacetate + 2 H+ in the mitochondrion. Indole-3-acetaldehyde:NAD+ oxidoreductase, no gene assigned.
- NAD + H2O + 5-Hydroxyindoleacetaldehyde → NADH + 2 H+ + 5-Hydroxyindoleacetate in the mitochondrion. 5-Hydroxyindoleacetaldehyde:NAD+ oxidoreductase, no gene assigned.
- L-Kynurenine + 2-Oxoglutarate → L-Glutamate + 4-(2-Aminophenyl)-2,4-dioxobutanoate in the cytosol. L-Kynurenine:2-oxoglutarate aminotransferase, no gene assigned.
- 3-Hydroxy-L-kynurenine + 2-Oxoglutarate → L-Glutamate + 4-(2-Amino-3-hydroxyphenyl)-2,4-dioxobutanoate in the cytosol. 3-Hydroxy-L-kynurenine:2-oxoglutarate aminotransferase, no gene assigned.
- L-Kynurenine + 2-Oxoglutarate → L-Glutamate + 4-(2-Aminophenyl)-2,4-dioxobutanoate in the mitochondrion. L-Kynurenine:2-oxoglutarate aminotransferase, no gene assigned.
- L-Tryptophan + 2-Oxoglutarate → L-Glutamate + Indolepyruvate in the cytosol. L-Tryptophan:2-oxoglutarate aminotransferase, no gene assigned.
- O2 + NADPH + Indolepyruvate + H+ → NADP + Indoleacetate + H2O + CO2 in the cytosol. indole-3-pyruvate monooxygenase, no gene assigned.
- 5-Hydroxy-L-tryptophan + 2-Oxoglutarate → L-Glutamate + 5-Hydroxyindolepyruvate in the cytosol. 5-Hydroxy-L-tryptophan:2-oxoglutarate aminotransferase, no gene assigned.
- S-(Indolylmethylthiohydroximoyl)-L-cysteine + H2O → Pyruvate + Indolylmethylthiohydroximate + H+ + NH3 in the cytosol. rxn12019, no gene assigned.
- O2 + 3-Hydroxykynurenamine → H2O2 + NH3 + Quinoline-4,8-diol in the cytosol. 3-Hydroxykynurenamine:oxygen, no gene assigned.
- S-Adenosyl-L-methionine + 3-Hydroxyanthranilate → S-Adenosyl-homocysteine + H+ + 3-Methoxyanthranilate in the mitochondrion. 3-Hydroxyanthranilate O-methyltransferase, no gene assigned.
- Serotonin + 5-Methyltetrahydrofolate → Tetrahydrofolate + 5-MeOT in the mitochondrion. serotonin O-methyltransferase, no gene assigned.
- Xanthurenic acid + S-Adenosyl-L-methionine → S-Adenosyl-homocysteine + H+ + 8-Methoxykynurenate in the mitochondrion. rxn02781, no gene assigned.
- O2 + L-Tryptophan → N-Formylkynurenine in the cytosol. L-tryptophan:oxygen 2,3-oxidoreductase (decyclizing), no gene assigned.
- N-Formylkynurenine + H2O → L-Alanine + H+ + Formylanthranilate in the cytosol. Formylkynurenine hydrolase, no gene assigned.
- H2O + Formylanthranilate → H+ + Formate + Anthranilate in the cytosol. N-Formylanthranilate amidohydrolase, no gene assigned.
- O2 + 5-Hydroxy-L-tryptophan → 5-Hydroxy-N-formylkynurenine in the cytosol. 5-hydroxy-L-tryptophan:oxygen 2,3-dioxygenase (indole-decyclizing), no gene assigned.
- O2 + Melatonin → Formyl-N-acetyl-5-methoxykynurenamine in the cytosol. melatonin:oxygen 2,3-dioxygenase (indole-decyclizing), no gene assigned.
- O2 + NADPH + L-Kynurenine + H+ → NADP + H2O + 3-Hydroxy-L-kynurenine in the mitochondrion. L-Kynurenine,NADPH:oxygen oxidoreductase (3-hydroxylating), no gene assigned.
- 3-Hydroxy-L-kynurenine + 2-Oxoglutarate → L-Glutamate + 4-(2-Amino-3-hydroxyphenyl)-2,4-dioxobutanoate in the mitochondrion. 3-Hydroxy-L-kynurenine:2-oxoglutarate aminotransferase, no gene assigned.
- L-Kynurenine + H2O → L-Alanine + H+ + Anthranilate in the cytosol. L-Kynurenine hydrolase, no gene assigned.
- H2O + 3-Hydroxy-L-kynurenine → L-Alanine + H+ + 3-Hydroxyanthranilate in the cytosol. 3-Hydroxy-L-kynurenine hydrolase, no gene assigned.
- O2 + 3-Hydroxyanthranilate → 2-Amino-3-carboxymuconate semialdehyde in the cytosol. 3-Hydroxyanthranilate:oxygen 3,4-oxidoreductase (decyclizing), no gene assigned.
- 4 O2 + 2 3-Hydroxyanthranilate → 2 O2- + 2 H2O2 + 2 H+ + Cinnavalininate in the cytosol. Hydorogen-peroxide:hydrogen-peroxide oxidoreductase, no gene assigned.
- L-Kynurenine + H2O → L-Alanine + H+ + Anthranilate in the nucleus. L-Kynurenine hydrolase, no gene assigned.
- H2O + 3-Hydroxy-L-kynurenine → L-Alanine + H+ + 3-Hydroxyanthranilate in the nucleus. 3-Hydroxy-L-kynurenine hydrolase, no gene assigned.
- N-Formylkynurenine + H2O → L-Alanine + H+ + Formylanthranilate in the nucleus. Formylkynurenine hydrolase, no gene assigned.
- H2O + H+ + Indole-3-acetamide → Indoleacetate + NH3 in the cytosol. Indole-3-acetamide amidohydrolase, no gene assigned.
- H2O + H+ + Indole-3-acetamide → Indoleacetate + NH3 in the mitochondrion. Indole-3-acetamide amidohydrolase, no gene assigned.
- O2 + Melatonin + 2 H+ + Reduced flavoprotein → H2O + 6-Hydroxymelatonin + Oxidized flavoprotein in the er. Substrate,reduced-flaboprotein:oxygen oxidoreductase, no gene assigned.
- L-Tryptophan + H+ → Tryptamine + CO2 in the cytosol. L-Tryptophan decarboxy-lyase, no gene assigned.
- Tryptamine + O2 + H2O → Indoleacetaldehyde + H2O2 + NH3 in the cytosol. Tryptamine:oxygen oxidoreductase(deaminating)(flavin-containing), no gene assigned.
- NAD + Indoleacetaldehyde + H2O → NADH + Indoleacetate + 2 H+ in the cytosol. Indole-3-acetaldehyde:NAD+ oxidoreductase, no gene assigned.
- H+ + 5-Hydroxy-L-tryptophan → Serotonin + CO2 in the cytosol. 5-Hydroxy-L-tryptophan decarboxy-lyase, no gene assigned.
- Serotonin + O2 + H2O → H2O2 + NH3 + 5-Hydroxyindoleacetaldehyde in the cytosol. 5-Hydroxytryptamine:oxygen, no gene assigned.
- NAD + H2O + 5-Hydroxyindoleacetaldehyde → NADH + 2 H+ + 5-Hydroxyindoleacetate in the cytosol. 5-Hydroxyindoleacetaldehyde:NAD+ oxidoreductase, no gene assigned.
- Serotonin + O2 → Formyl-5-hydroxykynurenamine in the cytosol. 5-hydroxytryptamine:oxygen 2,3-dioxygenase (indole-decyclizing), no gene assigned.
- H+ + 5-Hydroxykynurenine → CO2 + 5-Hydroxykynurenamine in the cytosol. 5-Hydroxykynurenamine decarboxy-lyase, no gene assigned.
- 2 H2O + 3-Indoleacetonitrile → Indoleacetate + NH3 in the cytosol. 3-Indoleacetonitrile aminohydrolase, no gene assigned.

Subsystem: Tryptophan metabolism